Streptomycin biosynthesis in Bacteroides fragilis (strain YCH46)
Subsystem of Path2Models BMID000000141159, a genome-scale metabolic model of Bacteroides fragilis (strain YCH46). It holds 6 reactions and 16 genes.
The model assigns no subsystems; reactions are grouped by the KEGG pathway of their KEGG reaction, so a group may be only a fragment of its pathway. Arrows are two-way because the pipeline did not curate directions.

1. ATP:D-glucose 6-phosphotransferase, EC 2.7.1.1, 2.7.1.2
   H(+) + beta-D-glucose 6-phosphate(2-) + ADP <-> ATP + D-glucopyranose  (intracellular)
   Genes: BF0562 or BF1751 or BF2523
   KEGG R00299

2. 1D-myo-Inositol 3-phosphate phosphohydrolase, EC 3.1.3.25
   H2O + 1D-myo-inositol 3-phosphate(2-) <-> myo-inositol + phosphate  (intracellular)
   Genes: BF4389
   KEGG R01187

3. dTDP-6-deoxy-L-talose:NADP+ 4-oxidoreductase, EC 1.1.1.133, 1.1.1.134
   H(+) + dTDP-4-dehydro-6-deoxy-L-mannose(2-) + NADPH <-> NADP(+) + dTDP-6-deoxy-beta-L-mannose  (intracellular)
   Genes: BF1310 or BF2195
   KEGG R02776, R02777

4. dTDP-4-dehydro-6-deoxy-D-glucose 3,5-epimerase, EC 5.1.3.13
   dTDP-4-dehydro-6-deoxy-L-mannose(2-) <-> dTDP-4-dehydro-6-deoxy-alpha-D-glucose  (intracellular)
   Genes: BF0806 or BF2296
   KEGG R06514

5. dTDPglucose 4,6-hydro-lyase, EC 4.2.1.46
   H2O + dTDP-4-dehydro-6-deoxy-alpha-D-glucose <-> dTDP-alpha-D-glucose  (intracellular)
   Genes: BF0807 or BF2132 or BF3711
   KEGG R06513

6. dTTP:alpha-D-glucose-1-phosphate thymidylyltransferase, EC 2.7.7.24, 2.7.7.33
   H(+) + diphosphate(3-) + dTDP-alpha-D-glucose <-> H(+) + dTTP(3-) + alpha-D-glucose 1-phosphate(2-)  (intracellular)
   Genes: BF0805 or BF1094 or BF2583 or BF3664 or BF3712
   KEGG R02328

Genes: BF0562, BF1751, BF2523, BF4389, BF1310, BF2195, BF0806, BF2296, BF0807, BF2132, BF3711, BF0805, BF1094, BF2583, BF3664, BF3712